AGORA2 Streptococcus pneumoniae 2081074: Hyaluronan metabolism
Organism: Streptococcus pneumoniae 2081074
3 reactions.

reaction | equation | compartment | EC | gene rule | PMID
beta-glucuronidase, hyaluronan degradation | Water + hyaluronan -> D-glucuronate + hyaluronan degradation product 1 | extracellular space | 3.2.1.31 | - | -
beta-N-acetylhexosaminidase, hyaluronan degradation | Water + hyaluronan degradation product 1 -> N-acetyl-D-glucosamine + hyaluronan biosynthesis, precursor 1 | extracellular space | 3.2.1.52 | - | -
beta-glucuronidase, hyaluronan degradation | 2 Water + hyaluronan biosynthesis, precursor 1 -> N-acetyl-D-glucosamine + D-glucuronate | extracellular space | 3.2.1.31 | - | -